1089544.3 (emmamglass/ProbioticsAndWomensHealth): One carbon pool by folate
Organism: Amycolatopsis benzoatilytica AK 16/65
15 reactions and 20 genes.
The model file names no subsystems; reactions are grouped by the subsystem or pathway that their identifiers have in BiGG, VMH, KEGG or MetaCyc, so a group may be only a fragment of its pathway.
Identifiers like amyc:CU254_34190 are KEGG genes, often of other species, which seem to stand in for this genome's matching genes.

1. 5-Formyltetrahydrofolate Cyclo-Ligase (rxn32228_c), EC 6.3.3.2
   5-Formyltetrahydrofolate + ATP => 5-10-Methenyltetrahydrofolate + ADP + Phosphate  (cytosol)
   Genes: amyc:CU254_34190 or thef:E1B22_06155 or lpil:LIP_0154

2. N2-Formyl-N1-(5-phospho-D-ribosyl)glycinamide formyltransferase (rxn35343_c), EC 2.1.2.2
   2 H+ + Tetrahydrofolate + N-Formyl-GAR <=> GAR + H2O + 5-10-Methenyltetrahydrofolate  (cytosol)
   Genes: amyc:CU254_02605 or sphu:SPPYR_1003

3. Methenyltetrahydrofolate Cyclohydrolase (rxn35246_c), EC 3.5.4.9
   H+ + 10-Formyltetrahydrofolate <=> H2O + 5-10-Methenyltetrahydrofolate  (cytosol)
   Genes: amyc:CU254_02660 or boo:E2K80_11760 or sesp:BN6_59610

4. Methylenetetrahydrofolate Dehydrogenase (Nadp+) (rxn32777_c), EC 1.5.1.5
   NADPH + 5-10-Methenyltetrahydrofolate <=> NADP + 5-10-Methylenetetrahydrofolate  (cytosol)
   Genes: amyc:CU254_02660 or boo:E2K80_11760 or sesp:BN6_59610

5. 5-Methyltetrahydrofolate:Nad+ Oxidoreductase (rxn35346_c), EC 1.5.1.20
   5-10-Methylenetetrahydrofolate + NADH + H+ <=> 5-Methyltetrahydrofolate + NAD  (cytosol)
   Genes: bbar:RHAL1_02630 or cgra:CGRAC_1837 or amyc:CU254_09475

6. 5,10-methylenetetrahydrofolate reductase (FADH)-(NADP) (rxn31870_c), EC 1.5.1.20
   NADPH + H+ + 5-10-Methylenetetrahydrofolate <=> NADP + 5-Methyltetrahydrofolate  (cytosol)
   Genes: bbar:RHAL1_02630 or cgra:CGRAC_1837 or amyc:CU254_09475

7. RXN-6321 (rxn24149_c), EC 2.1.2.10
   H+ + 5-Formyltetrahydrofolate => H2O + 5-10-Methenyltetrahydrofolate  (cytosol)
   Genes: mmas:MYMAC_006077 or amyc:CU254_07390

8. 10-Formyltetrahydrofolate:L-methionyl-tRNA N-formyltransferase (rxn30128_c), EC 2.1.2.9
   10-Formyltetrahydrofolate + L-Methionyl-tRNA <=> Tetrahydrofolate + N-Formylmethionyl-tRNA + H+  (cytosol)
   Genes: thef:E1B22_08265 or amyc:CU254_20500 or amyc:CU254_11575 or tmr:Tmar_0918

9. 5,6,7,8-Tetrahydrofolate:Nadp+ Oxidoreductase (rxn12649_c), EC 1.5.1.3
   Folate + 2 NADPH + 2 H+ <=> 2 NADP + Tetrahydrofolate  (cytosol)
   Genes: amyc:CU254_31565 or mmar:MODMU_4340

10. 5,6,7,8-tetrahydrofolate:NADP+ oxidoreductase (rxn30104_c), EC 1.5.1.3
   NADP + Tetrahydrofolate <=> NADPH + H+ + Dihydrofolate  (cytosol)
   Genes: amyc:CU254_31565 or mmar:MODMU_4340

11. Dihydrofolate:NAD+ oxidoreductase (rxn01601_c), EC 1.5.1.3
   NAD + Dihydrofolate <=> NADH + H+ + Folate  (cytosol)
   Genes: amyc:CU254_31565 or mmar:MODMU_4340

12. 5,6,7,8-Tetrahydrofolate:NAD+ oxidoreductase (rxn14120_c), EC 1.5.1.3
   2 NAD + Tetrahydrofolate <=> 2 NADH + 2 H+ + Folate  (cytosol)
   Genes: amyc:CU254_31565 or mmar:MODMU_4340

13. Dihydrofolate:NADP+ oxidoreductase (rxn01602_c), EC 1.5.1.3
   NADP + Dihydrofolate <=> NADPH + H+ + Folate  (cytosol)
   Genes: amyc:CU254_31565 or mmar:MODMU_4340

14. 5,6,7,8-Tetrahydrofolate:NAD+ oxidoreductase (rxn32434_c), EC 1.5.1.3
   NADH + H+ + Dihydrofolate <=> NAD + Tetrahydrofolate  (cytosol)
   Genes: amyc:CU254_31565 or mmar:MODMU_4340

15. Formate--Tetrahydrofolate Ligase (rxn31923_c), EC 6.3.4.3
   ATP + Formate + Tetrahydrofolate <=> ADP + Phosphate + 10-Formyltetrahydrofolate  (cytosol)
   Genes: asac:ATHSA_0965